Cardiolipin Biosynthesis CL(14:0/18:1(9Z)/18:1(11Z)/18:3(6Z,9Z,12Z)) (SMP0083082, PW084100)

Organism: Caenorhabditis elegans
Category: Metabolite Pathway / Metabolic

Description
Cardiolipin (CL) is an important component of the inner mitochondrial membrane where it constitutes about 20% of the total lipid composition. It is essential for the optimal function of numerous enzymes that are involved in mitochondrial energy metabolism (Wikipedia). Cardiolipin biosynthesis occurs mainly in the mitochondria, but there also exists an alternative synthesis route for CDP-diacylglycerol that takes place in the endoplasmic reticulum. This second route may supplement this pathway. All membrane-localized enzymes are coloured dark green in the image. First, dihydroxyacetone phosphate (or glycerone phosphate) from glycolysis is used by the cytosolic enzyme glycerol-3-phosphate dehydrogenase [NAD(+)] to synthesize sn-glycerol 3-phosphate. Second, the mitochondrial outer membrane enzyme glycerol-3-phosphate acyltransferase esterifies an acyl-group to the sn-1 position of sn-glycerol 3-phosphate to form 1-acyl-sn-glycerol 3-phosphate (lysophosphatidic acid or LPA). Third, the enzyme 1-acyl-sn-glycerol-3-phosphate acyltransferase converts LPA into phosphatidic acid (PA or 1,2-diacyl-sn-glycerol 3-phosphate) by esterifying an acyl-group to the sn-2 position of the glycerol backbone. PA is then transferred to the inner mitochondrial membrane to continue cardiolipin synthesis. Fourth, magnesium-dependent phosphatidate cytidylyltransferase catalyzes the conversion of PA into CDP-diacylglycerol. Fifth, CDP-diacylglycerol--glycerol-3-phosphate 3-phosphatidyltransferase synthesizes phosphatidylglycerophosphate (PGP). Sixth, phosphatidylglycerophosphatase and protein-tyrosine phosphatase dephosphorylates PGP to form phosphatidylglycerol (PG). Last, cardiolipin synthase catalyzes the synthesis of cardiolipin by transferring a phosphatidyl group from a second CDP-diacylglycerol to PG.

Proteins
Probable glycerol-3-phosphate dehydrogenase 2 (gpdh-2, P34517); Probable cardiolipin synthase (CMP-forming) (crls-1, O01916); Uncharacterized protein (F13D11.3, Q19388); CDP-diacylglycerol--glycerol-3-phosphate 3-phosphatidyltransferase (pgs-1, Q9BL79); Phosphatidate cytidylyltransferase (cdgs-1, P53439); Putative 1-acyl-sn-glycerol-3-phosphate acyltransferase acl-1 (acl-1, Q93841); Probable glycerol-3-phosphate acyltransferase, mitochondrial (acl-6, Q22949)

Metabolites
CDP-DG(14:0/18:1(9Z)); CDP-DG(18:1(11Z)/18:3(6Z,9Z,12Z)); CL(14:0/18:1(9Z)/18:1(11Z)/18:3(6Z,9Z,12Z)); Coenzyme A; Cytidine monophosphate; Cytidine triphosphate; Dihydroxyacetone phosphate; Glycerol 3-phosphate; Hydrogen Ion; LPA(14:0/0:0); NAD; NADH; Oleoyl-CoA; PA(14:0/18:1(9Z)); PG(14:0/18:1(9Z)); PGP(14:0/18:1(9Z)); Phosphate; Pyrophosphate; Tetradecanoyl-CoA; Water

Reactions and transport
1. NADH + Dihydroxyacetone phosphate + Hydrogen Ion => NAD + Glycerol 3-phosphate; enzyme: Glycerol-3-phosphate dehydrogenase [NAD(+)], cytoplasmic (gpdh-2)
2. Tetradecanoyl-CoA + Glycerol 3-phosphate => Coenzyme A + LPA(14:0/0:0); enzyme: Probable glycerol-3-phosphate acyltransferase, mitochondrial (acl-6)
3. Oleoyl-CoA + LPA(14:0/0:0) => Coenzyme A + PA(14:0/18:1(9Z)); enzyme: Putative 1-acyl-sn-glycerol-3-phosphate acyltransferase acl-1 (acl-1)
4. Transport: PA(14:0/18:1(9Z)) [Mitochondrial Outer Membrane] => PA(14:0/18:1(9Z)) [Mitochondrial Inner Membrane]
5. Cytidine triphosphate + PA(14:0/18:1(9Z)) => CDP-DG(14:0/18:1(9Z)) + Pyrophosphate; enzyme: Phosphatidate cytidylyltransferase (cdgs-1); EC 2.7.7.41
6. CDP-DG(14:0/18:1(9Z)) + Glycerol 3-phosphate => Cytidine monophosphate + PGP(14:0/18:1(9Z)); enzyme: CDP-diacylglycerol--glycerol-3-phosphate 3-phosphatidyltransferase (pgs-1); EC 2.7.8.5
7. Water + PGP(14:0/18:1(9Z)) => PG(14:0/18:1(9Z)) + Phosphate; enzyme: Uncharacterized protein (F13D11.3)
8. PG(14:0/18:1(9Z)) + CDP-DG(18:1(11Z)/18:3(6Z,9Z,12Z)) => Cytidine monophosphate + CL(14:0/18:1(9Z)/18:1(11Z)/18:3(6Z,9Z,12Z)); enzyme: Probable cardiolipin synthase (CMP-forming) (crls-1)

Linked pathways
Glycolysis via Dihydroxyacetone phosphate

References
PMID 22409430, PMID 28978773, PMID 26121959, PMID 7906398, PMID 9851916, PMID 24449268